39490.0 (lanl/friendlyNets): Fatty acid biosynthesis
Organism: Eubacterium ramulus
31 reactions and 16 genes.
The model file names no subsystems; reactions are grouped by the subsystem or pathway that their identifiers have in BiGG, VMH, KEGG or MetaCyc, so a group may be only a fragment of its pathway.

1. (3R)-3-Hydroxybutanoyl-[acyl-carrier-protein] hydro-lyase, EC 2.3.1.85, 2.3.1.86, 4.2.1.58
   (R)-3-Hydroxyoctanoyl-[acyl-carrier protein] <=> (2E)-Octenoyl-[acp] + H2O  (cytosol)
   Genes: WP_109216975.1 or WP_109216890.1

2. Octanoyl-[acyl-carrier protein]:malonyl-CoA C-acyltransferase(decarboxylating, oxoacyl- and enoyl-reducing), EC 1.3.1.9, 2.3.1.86
   NADH + H+ + (2E)-Octenoyl-[acp] => Octanoyl-ACP + NAD  (cytosol)
   Genes: WP_158582229.1

3. Octanoyl-[acyl-carrier protein]:malonyl-[acyl-carrier-protein] C-acyltransferase (decarboxylating), EC 2.3.1.179, 2.3.1.180, 2.3.1.41
   Octanoyl-ACP + Malonyl-acyl-carrierprotein- => CO2 + 3-oxodecanoyl-acp + ACP  (cytosol)
   Genes: WP_118703419.1

4. (3R)-3-Hydroxydecanoyl-[acyl-carrier-protein]:NADP+ oxidoreductase, EC 1.1.1.100, 2.3.1.85, 2.3.1.86
   (R)-3-Hydroxydecanoyl-[acyl-carrier protein] + NADP <=> 3-oxodecanoyl-acp + NADPH + H+  (cytosol)
   Genes: WP_109216893.1 or WP_158582161.1 or WP_270362755.1

5. Malonyl-CoA:[acyl-carrier-protein] S-malonyltransferase, EC 2.3.1.39, 2.3.1.85, 2.3.1.86
   H+ + Malonyl-CoA + ACP <=> CoA + Malonyl-acyl-carrierprotein-  (cytosol)
   Genes: acpP [WP_055289177.1] or WP_109216114.1 or WP_109216894.1

6. butyryl-[acyl-carrier protein]:malonyl-[acyl-carrier-protein] C-acyltransferase (decarboxylating), EC 2.3.1.179, 2.3.1.180, 2.3.1.41
   Butyryl-ACP + Malonyl-acyl-carrierprotein- => 3-Oxohexanoyl-[acp] + CO2 + ACP  (cytosol)
   Genes: WP_118703419.1

7. (3R)-3-Hydroxyhexanoyl-[acyl-carrier-protein]:NADP+ oxidoreductase, EC 1.1.1.100, 2.3.1.85, 2.3.1.86
   D-3-Hydroxyhexanoyl-[acp] + NADP <=> NADPH + 3-Oxohexanoyl-[acp]  (cytosol)
   Genes: WP_109216893.1 or WP_158582161.1 or WP_270362755.1

8. acetyl-CoA:[acyl-carrier-protein] S-acetyltransferase, EC 2.3.1.179, 2.3.1.180, 2.3.1.38
   Acetyl-CoA + ACP <=> CoA + Acetyl-ACP  (cytosol)
   Genes: acpP [WP_055289177.1] or WP_109216114.1

9. Acyl-[acyl-carrier-protein]:malonyl-[acyl-carrier-protein] C-acyltransferase (decarboxylating), EC 2.3.1.179, 2.3.1.180, 2.3.1.41
   Acetyl-ACP + Malonyl-acyl-carrierprotein- => CO2 + Acetoacetyl-ACP + ACP  (cytosol)
   Genes: WP_118703419.1

10. (3R)-3-Hydroxybutanoyl-[acyl-carrier protein]:NADP+ oxidoreductase, EC 1.1.1.100, 2.3.1.85, 2.3.1.86
   NADP + (R)-3-Hydroxybutanoyl-[acyl-carrier protein] <=> NADPH + Acetoacetyl-ACP  (cytosol)
   Genes: WP_109216893.1 or WP_158582161.1 or WP_270362755.1

11. hexanoyl-[acyl-carrier protein]:malonyl-[acyl-carrier-protein] C-acyltransferase (decarboxylating), EC 2.3.1.179, 2.3.1.180, 2.3.1.41
   Hexanoyl-ACP + H+ + Malonyl-acyl-carrierprotein- => 3-oxooctanoyl-acp + CO2 + ACP  (cytosol)
   Genes: WP_118703419.1

12. (3R)-3-Hydroxyoctanoyl-[acyl-carrier-protein]:NADP+ oxidoreductase, EC 1.1.1.100, 2.3.1.85, 2.3.1.86
   NADP + (R)-3-Hydroxyoctanoyl-[acyl-carrier protein] <=> NADPH + H+ + 3-oxooctanoyl-acp  (cytosol)
   Genes: WP_109216893.1 or WP_158582161.1 or WP_270362755.1

13. FabH, EC 2.3.1.180
   Acetyl-CoA + Malonyl-acyl-carrierprotein- => Acetoacetyl-ACP + CoA + CO2  (cytosol)
   Genes: WP_109216935.1

14. Decanoyl-[acyl-carrier protein]:malonyl-[acyl-carrier-protein] C-acyltransferase (decarboxylating), EC 2.3.1.179, 2.3.1.180, 2.3.1.41
   Decanoyl-ACP + Malonyl-acyl-carrierprotein- => 3-oxododecanoyl-acp + CO2 + ACP  (cytosol)
   Genes: WP_118703419.1

15. (3R)-3-Hydroxydodecanoyl-[acyl-carrier-protein]:NADP+ oxidoreductase, EC 1.1.1.100, 2.3.1.85, 2.3.1.86
   D-3-Hydroxydodecanoyl-[acp] + NADP <=> NADPH + 3-oxododecanoyl-acp  (cytosol)
   Genes: WP_109216893.1 or WP_158582161.1 or WP_270362755.1

16. dodecanoyl-[acyl-carrier-protein]:malonyl-[acyl-carrier-protein] C-acyltransferase (decarboxylating), EC 2.3.1.179, 2.3.1.180, 2.3.1.41
   Dodecanoyl-ACP + Malonyl-acyl-carrierprotein- => 3-oxotetradecanoyl-acp + CO2 + ACP  (cytosol)
   Genes: WP_118703419.1

17. (3R)-3-Hydroxytetradecanoyl-[acyl-carrier-protein]:NADP+ oxidoreductase, EC 1.1.1.100, 2.3.1.85, 2.3.1.86
   NADP + HMA <=> NADPH + 3-oxotetradecanoyl-acp  (cytosol)
   Genes: WP_109216893.1 or WP_158582161.1 or WP_270362755.1

18. Tetradecanoyl-[acyl-carrier protein]:malonyl-[acyl-carrier-protein] C-acyltransferase (decarboxylating), EC 2.3.1.179, 2.3.1.180, 2.3.1.41
   Myristoyl-ACP + Malonyl-acyl-carrierprotein- => CO2 + 3-oxohexadecanoyl-acp + ACP  (cytosol)
   Genes: WP_118703419.1

19. (3R)-3-Hydroxypalmitoyl-[acyl-carrier-protein]:NADP+ oxidoreductase, EC 1.1.1.100, 2.3.1.85, 2.3.1.86
   R-3-hydroxypalmitoyl-acyl-carrierprotein- + NADP <=> 3-oxohexadecanoyl-acp + NADPH  (cytosol)
   Genes: WP_109216893.1 or WP_158582161.1 or WP_270362755.1

20. (3R)-3-Hydroxybutanoyl-[acyl-carrier-protein] hydro-lyase, EC 4.2.1.58
   (R)-3-Hydroxybutanoyl-[acyl-carrier protein] <=> But-2-enoyl-[acyl-carrier protein] + H2O  (cytosol)
   Genes: WP_109216975.1 or WP_109216890.1

21. Butyryl-[acyl-carrier protein]:malonyl-CoA C-acyltransferase(decarboxylating, oxoacyl- and enoyl-reducing), EC 1.3.1.9, 2.3.1.86
   NADH + 2 H+ + But-2-enoyl-[acyl-carrier protein] => NAD + Butyryl-ACP  (cytosol)
   Genes: WP_158582229.1

22. (3R)-3-Hydroxypalmitoyl-[acyl-carrier-protein] hydro-lyase, EC 2.3.1.85, 2.3.1.86, 4.2.1.59
   HMA <=> (2E)-Tetradecenoyl-[acp] + H2O  (cytosol)
   Genes: WP_109216975.1 or WP_109216890.1

23. Tetradecanoyl-[acyl-carrier protein]:malonyl-CoA C-acyltransferase(decarboxylating, oxoacyl- and enoyl-reducing), EC 1.3.1.9, 2.3.1.86
   NADH + 2 H+ + (2E)-Tetradecenoyl-[acp] => NAD + Myristoyl-ACP  (cytosol)
   Genes: WP_158582229.1

24. Decanoyl-[acyl-carrier protein]:malonyl-CoA C-acyltransferase(decarboxylating, oxoacyl- and enoyl-reducing), EC 1.3.1.9, 2.3.1.86
   (2E)-Decenoyl-[acp] + NADH + 2 H+ => NAD + Decanoyl-ACP  (cytosol)
   Genes: WP_158582229.1

25. (3R)-3-Hydroxybutanoyl-[acyl-carrier-protein] hydro-lyase, EC 2.3.1.85, 2.3.1.86, 4.2.1.58
   D-3-Hydroxyhexanoyl-[acp] <=> (2E)-Hexenoyl-[acp] + H2O  (cytosol)
   Genes: WP_109216975.1 or WP_109216890.1

26. Hexanoyl-[acyl-carrier protein]:malonyl-CoA C-acyltransferase(decarboxylating, oxoacyl- and enoyl-reducing), EC 1.3.1.9, 2.3.1.86
   NADH + H+ + (2E)-Hexenoyl-[acp] => NAD + Hexanoyl-ACP  (cytosol)
   Genes: WP_158582229.1

27. Palmitate:CoA ligase (AMP-forming), EC 6.2.1.3
   ATP + CoA + Palmitate => Palmitoyl-CoA + PPi + AMP + H+  (cytosol)
   Genes: WP_270366540.1 or WP_270368277.1

28. (3R)-3-Hydroxybutanoyl-[acyl-carrier-protein] hydro-lyase, EC 2.3.1.85, 2.3.1.86, 4.2.1.58
   D-3-Hydroxydodecanoyl-[acp] <=> H2O + (2E)-Dodecenoyl-[acp]  (cytosol)
   Genes: WP_109216975.1 or WP_109216890.1

29. Dodecanoyl-[acyl-carrier protein]:malonyl-CoA C-acyltransferase(decarboxylating, oxoacyl- and enoyl-reducing), EC 1.3.1.9, 2.3.1.86
   (2E)-Dodecenoyl-[acp] + NADH + 2 H+ => Dodecanoyl-ACP + NAD  (cytosol)
   Genes: WP_158582229.1

30. Acetyl-CoA:carbon-dioxide ligase (ADP-forming), EC 6.4.1.2
   ATP + Acetyl-CoA + H2CO3 => ADP + Phosphate + H+ + Malonyl-CoA  (cytosol)
   Genes: WP_118702434.1 or WP_270368416.1 or WP_118703420.1 or WP_270368416.1

31. Hexadecanoyl-[acyl-carrier protein]:malonyl-CoA C-acyltransferase(decarboxylating, oxoacyl- and enoyl-reducing), EC 1.3.1.9, 2.3.1.86
   (2E)-Hexadecenoyl-[acp] + NADH + H+ => NAD + hexadecanoyl-acp  (cytosol)
   Genes: WP_158582229.1

Genes: WP_109216975.1, WP_109216890.1, WP_118703419.1, WP_158582229.1, WP_109216935.1, WP_109216893.1, WP_158582161.1, WP_270362755.1, acpP, WP_109216114.1, WP_109216894.1, WP_270366540.1, WP_270368277.1, WP_118702434.1, WP_270368416.1, WP_118703420.1